Novobiocin biosynthesis in Enterobacteriaceae bacterium (strain FGI 57)
Subsystem of Path2Models BMID000000142321, a genome-scale metabolic model of Enterobacteriaceae bacterium (strain FGI 57). It holds 2 reactions and 3 genes.
The model assigns no subsystems; reactions are grouped by the KEGG pathway of their KEGG reaction, so a group may be only a fragment of its pathway. Arrows are two-way because the pipeline did not curate directions.

1. L-tyrosine:2-oxoglutarate aminotransferase, EC 2.6.1.1, 2.6.1.5, 2.6.1.57, 2.6.1.9
   2-oxoglutarate + L-tyrosine zwitterion <=> 3-(4-hydroxyphenyl)pyruvate + L-glutamate  (intracellular)
   Genes: D782_1605 or D782_4211

2. Prephenate:NAD+ oxidoreductase(decarboxylating), EC 1.3.1.12, 1.3.1.43, 1.3.1.52
   prephenate + NAD(+) <=> NADH(2-) + CO(2) + 3-(4-hydroxyphenyl)pyruvate  (intracellular)
   Genes: D782_1077